Cardiolipin Biosynthesis CL(a-13:0/i-16:0/a-17:0/i-21:0) (SMP0046613, PW047519)

Organism: Homo sapiens
Category: Disease

Description:
Cardiolipin (CL) is an important component of the inner mitochondrial membrane where it constitutes about 20% of the total lipid composition. It is essential for the optimal function of numerous enzymes that are involved in mitochondrial energy metabolism. (Wikipedia) Cardiolipin biosynthesis occurs mainly in the mitochondria, but there also exists an alternative synthesis route for CDP-diacylglycerol that takes place in the endoplasmic reticulum. This second route may supplement this pathway. All membrane-localized enzymes are coloured dark green in the image. First, dihydroxyacetone phosphate (or glycerone phosphate) from glycolysis is used by the cytosolic enzyme glycerol-3-phosphate dehydrogenase [NAD(+)] to synthesize sn-glycerol 3-phosphate. Second, the mitochondrial outer membrane enzyme glycerol-3-phosphate acyltransferase esterifies an acyl-group to the sn-1 position of sn-glycerol 3-phosphate to form 1-acyl-sn-glycerol 3-phosphate (lysophosphatidic acid or LPA). Third, the enzyme 1-acyl-sn-glycerol-3-phosphate acyltransferase converts LPA into phosphatidic acid (PA or 1,2-diacyl-sn-glycerol 3-phosphate) by esterifying an acyl-group to the sn-2 position of the glycerol backbone. PA is then transferred to the inner mitochondrial membrane to continue cardiolipin synthesis. Fourth, magnesium-dependent phosphatidate cytidylyltransferase catalyzes the conversion of PA into CDP-diacylglycerol. Fifth, CDP-diacylglycerol--glycerol-3-phosphate 3-phosphatidyltransferase synthesizes phosphatidylglycerophosphate (PGP). Sixth, phosphatidylglycerophosphatase and protein-tyrosine phosphatase dephosphorylates PGP to form phosphatidylglycerol (PG). Last, cardiolipin synthase catalyzes the synthesis of cardiolipin by transferring a phosphatidyl group from a second CDP-diacylglycerol to PG. It requires a divalent metal cation cofactor. Newly synthesized cardiolipins undergo remodeling, a process carried out by the enzyme tafazzin. A mutated tafazzin gene disrupts this post-synthetic remodeling and causes Barth syndrome (BTHS), an X-linked human disease (PMID: 16973164). BTHS patients seem to lack acyl specificity and consequently, many potential cardiolipin species can exist (PMID: 16226238).

Proteins:
Phosphatidate cytidylyltransferase 2 (CDS2, O95674); Cardiolipin synthase (CRLS1, Q9UJA2); CDP-diacylglycerol--glycerol-3-phosphate 3-phosphatidyltransferase, mitochondrial (PGS1, Q32NB8); Glycerol-3-phosphate acyltransferase 1, mitochondrial (GPAM, Q9HCL2); Glycerol-3-phosphate dehydrogenase [NAD(+)], cytoplasmic (GPD1, P21695); Phosphatidylglycerophosphatase and protein-tyrosine phosphatase 1 (PTPMT1, Q8WUK0); 1-acyl-sn-glycerol-3-phosphate acyltransferase epsilon (AGPAT5, Q9NUQ2)

Metabolites:
Anteisotridecanoyl-CoA; CDP-DG(a-13:0/i-16:0); CDP-DG(a-17:0/i-21:0); CL(a-13:0/i-16:0/a-17:0/i-21:0); Coenzyme A; Cytidine monophosphate; Cytidine triphosphate; Dihydroxyacetone phosphate; Glycerol 3-phosphate; Hydrogen Ion; Isohexadecanoyl-CoA; LPA(a-13:0/0:0); NAD; NADH; PA(a-13:0/i-16:0); PG(a-13:0/i-16:0); PGP(a-13:0/i-16:0); Phosphate; Pyrophosphate; Water

Steps:
1. NADH + Dihydroxyacetone phosphate + Hydrogen Ion => NAD + Glycerol 3-phosphate; enzyme: Glycerol-3-phosphate dehydrogenase [NAD(+)], cytoplasmic (GPD1)
2. Anteisotridecanoyl-CoA + Glycerol 3-phosphate => Coenzyme A + LPA(a-13:0/0:0); enzyme: Glycerol-3-phosphate acyltransferase 1, mitochondrial (GPAM)
3. Isohexadecanoyl-CoA + LPA(a-13:0/0:0) => Coenzyme A + PA(a-13:0/i-16:0); enzyme: 1-acyl-sn-glycerol-3-phosphate acyltransferase epsilon (AGPAT5)
4. Cytidine triphosphate + PA(a-13:0/i-16:0) => CDP-DG(a-13:0/i-16:0) + Pyrophosphate; enzyme: Phosphatidate cytidylyltransferase 2 (CDS2); EC 2.7.7.41
5. CDP-DG(a-13:0/i-16:0) + Glycerol 3-phosphate => Cytidine monophosphate + PGP(a-13:0/i-16:0); enzyme: CDP-diacylglycerol--glycerol-3-phosphate 3-phosphatidyltransferase, mitochondrial (PGS1); EC 2.7.8.5
6. Water + PGP(a-13:0/i-16:0) => Phosphate + PG(a-13:0/i-16:0); enzyme: Phosphatidylglycerophosphatase and protein-tyrosine phosphatase 1 (PTPMT1)
7. CDP-DG(a-17:0/i-21:0) + PG(a-13:0/i-16:0) => Cytidine monophosphate + CL(a-13:0/i-16:0/a-17:0/i-21:0); enzyme: Cardiolipin synthase (CRLS1)

Linked pathways:
Glycolysis via Dihydroxyacetone phosphate

References:
PMID 16678169, PMID 21173190, PMID 22409430, PMID 18238778, PMID 16460752, PMID 24549054, PMID 7772607, PMID 14702039, PMID 17974005